anhydromuropeptides recycling I in Hoylesella buccalis ATCC 35310
Subsystem of Generated by homology with MetaCyc database (JunGeng/Microbiota-D3), a genome-scale metabolic model of Hoylesella buccalis ATCC 35310. It holds 3 reactions and 3 genes.

reaction | equation | compartment | EC | gene rule | PMID
RXN0-4641: N-acetylmuramic acid 6-phosphate etherase | N-acetyl-D-muramate 6-phosphate + H2O <=> (R)-lactate + N-Acetyl-D-glucosamine 6-phosphate | system | 4.2.1.126 | murQ [WP_004348551.1] | -
UDPNACETYLGLUCOSAMENOLPYRTRANS-RXN: UDP-N-acetylglucosamine 1-carboxyvinyltransferase;UDP-N-acetylglucosamine enolpyruvyl transferase | phosphoenolpyruvate + UDP-N-acetyl-alpha-D-glucosamine => phosphate + UDP-N-acetyl-alpha-D-glucosamine-enolpyruvate | system | 2.5.1.7 | WP_004350884.1 | -
UDPNACETYLMURAMATEDEHYDROG-RXN: UDP-N-acetylenolpyruvylglucosamine reductase;UDP-N-acetylenolpyruvoylglucosamine reductase | NADPH + H+ + UDP-N-acetyl-alpha-D-glucosamine-enolpyruvate => NADP+ + UDP-N-acetyl-alpha-D-muramate | system | 1.3.1.98 | WP_004348495.1 | -

Genes: murQ, WP_004348495.1, WP_004350884.1